One subsystem of MegaModel for ASV00058 from 10 GCFs (ModelSEED/ProjectNotebooks), a genome-scale metabolic model of Limosilactobacillus reuteri MM2-3: 10 reactions and 9 genes.
The model file names no subsystems; reactions are grouped by the subsystem or pathway that their identifiers have in BiGG, VMH, KEGG or MetaCyc, so a group may be only a fragment of its pathway.

1. alkaline phosphatase (Dihydroneopterin), EC 3.1.3.1
   7,8-dihydroneopterin 3-triphosphate(4-) + 3 H2O → Dihydroneopterin + 2 H+ + 3 phosphate  (cytosol)
   Genes: 585517.3.peg.228

2. dihydrofolate reductase, EC 1.5.1.3
   7,8-Dihydrofolate + NADP+ ⇌ Folate + NADPH  (cytosol)
   Genes: 585517.3.peg.1409

3. TetrahydrofolateL-glutamate gamma-ligase (ADP-forming), EC 6.3.2.17
   ATP + L-glutamate + 5,6,7,8-Tetrahydrofolate → Tetrahydrofolyl-[Glu](2) + ADP + H+ + phosphate  (cytosol)
   Genes: 585517.3.peg.1695 or 585517.3.peg.987

4. 5-Formethyltetrahydrofolate Cyclo-Ligase, EC 6.3.3.2
   5-formyltetrahydrofolate(2-) + ATP → 5,10-Methenyltetrahydrofolate + ADP + phosphate  (cytosol)
   Genes: 585517.3.peg.1761

5. Methenyltetrahydrofolate Cyclohydrolase, EC 3.5.4.9
   H2O + 5,10-Methenyltetrahydrofolate ⇌ 10-Formyltetrahydrofolate + H+  (cytosol)
   Genes: 585517.3.peg.1788 or 585517.3.peg.535

6. Folylpolyglutamate Synthetase (10Fthf), EC 6.3.2.17
   10-Formyltetrahydrofolate + ATP + 4 L-glutamate → 10-formyltetrahydrofolate-[Glu](5) + ADP + 3 H2O + H+ + phosphate  (cytosol)
   Genes: 585517.3.peg.1695 or 585517.3.peg.987

7. Methylenetetrahydrofolate Dehydrogenase (NADP), EC 1.5.1.5
   5,10-Methylenetetrahydrofolate + NADP+ ⇌ 5,10-Methenyltetrahydrofolate + NADPH  (cytosol)
   Genes: 585517.3.peg.1788

8. Formate-Tetrahydrofolate Ligase, EC 6.3.2.17
   ATP + Formate + 5,6,7,8-Tetrahydrofolate → 10-Formyltetrahydrofolate + ADP + phosphate  (cytosol)
   Genes: 585517.3.peg.535

9. 2-amino-4-hydroxy-6-hydroxymethyldihydropteridine diphosphokinase, EC 2.7.6.3
   2-Amino-4-hydroxy-6-hydroxymethyl-7,8-dihydropteridine + ATP → 2-Amino-4-hydroxy-6-hydroxymethyl-7,8-dihydropteridine diphosphate + AMP + H+  (cytosol)
   Genes: 585517.3.peg.1693

10. dihydropteroate synthase, EC 2.5.1.15
   2-Amino-4-hydroxy-6-hydroxymethyl-7,8-dihydropteridine diphosphate + 4-Aminobenzoate → Dihydropteroate + Diphosphate  (cytosol)
   Genes: 585517.3.peg.1697

Genes: 585517.3.peg.228, 585517.3.peg.1409, 585517.3.peg.1697, 585517.3.peg.1695, 585517.3.peg.987, 585517.3.peg.1761, 585517.3.peg.535, 585517.3.peg.1693, 585517.3.peg.1788

Subsystem: Folate Metabolism